One subsystem of AGORA2 Enterococcus faecium LCT EF20, a genome-scale metabolic model of Enterococcus faecium LCT EF20, version 2.01: 4 reactions and 5 genes.

reaction | equation | compartment | EC | gene rule | PMID
L-Glutamate 5-Semialdehyde Dehydratase (Spontaneous) | L-Glutamate 5-semialdehyde → 1-Pyrroline-5-carboxylate + Water + proton | cytosol | - | - | -
L Citrulline N5 carbamoyldihydrolase | L-citrulline + Water + 2 proton → Carbon dioxide + Ammonium + Ornithine | cytosol | - | WP_002287105.1 or D448_RS0113345 | -
ornithine carbamoyltransferase | Carbamoyl phosphate + Ornithine ⇌ L-citrulline + proton + hydrogenphosphate | cytosol | 2.1.3.3 | 1245477.3.1463_21.peg | -
Ornithine Decarboxylase | proton + Ornithine → Carbon dioxide + Putrescine | cytosol | 4.1.1.17 | D448_RS0101520 or WP_002291394.1 | -

Subsystem: Urea cycle